Pathway: Cyanoamino acid metabolism - Paenibacillus polymyxa SC2
KEGG pathway ppm00460
Organism: Paenibacillus polymyxa SC2 (Prokaryotes > Bacteria > Bacilli > Paenibacillus)
The steps and any description are KEGG's general ones. This genome's genes are matched to them by orthology.
Class: Metabolism > Metabolism of other amino acids

Reactions
- L-Asparagine => L-Aspartate. L-Asparagine + H2O <=> L-Aspartate + Ammonia (R00485, EC 3.5.1.1). Catalysed by L-asparaginase: ansB (PPSC2_04190), ansA (PPSC2_24650).
- Dhurrin => (S)-4-Hydroxymandelonitrile. Dhurrin + H2O <=> (S)-4-Hydroxymandelonitrile + beta-D-Glucose (R10035, EC 3.2.1.21). Catalysed by beta-glucosidase: bglX (PPSC2_01760), bglB (PPSC2_04780), bglC1 (PPSC2_05545), PPSC2_23815; beta-glucosidase: bglA7 (PPSC2_19545), bgl (PPSC2_21535).
- Glycine <=> L-Serine. 5,10-Methylenetetrahydrofolate + Glycine + H2O <=> Tetrahydrofolate + L-Serine (R00945, EC 2.1.2.1). Catalysed by glycine hydroxymethyltransferase: glyA (PPSC2_23315).
- Prunasin => Mandelonitrile. Prunasin + H2O <=> Mandelonitrile + D-Glucose (R02558, EC 3.2.1.21). Catalysed by beta-glucosidase: bglX, bglB, bglC1, PPSC2_23815; beta-glucosidase: bglA7, bgl.
- Amygdalin => Prunasin. Prunasin + D-Glucose <=> Amygdalin + H2O (R02985, EC 3.2.1.21). Catalysed by beta-glucosidase: bglX, bglB, bglC1, PPSC2_23815; beta-glucosidase: bglA7, bgl.
- Lotaustralin => (2R)-2-Hydroxy-2-methylbutanenitrile. Lotaustralin + H2O <=> (2R)-2-Hydroxy-2-methylbutanenitrile + beta-D-Glucose (R10039, EC 3.2.1.21). Catalysed by beta-glucosidase: bglX, bglB, bglC1, PPSC2_23815; beta-glucosidase: bglA7, bgl.
- Linamarin => Acetone cyanohydrin. Linamarin + H2O <=> Acetone cyanohydrin + beta-D-Glucose (R10040, EC 3.2.1.21). Catalysed by beta-glucosidase: bglX, bglB, bglC1, PPSC2_23815; beta-glucosidase: bglA7, bgl.
